Pathway: Glycerophospholipid metabolism - Escherichia coli K-12 BW2952
KEGG pathway ebw00564
Organism: Escherichia coli K-12 BW2952 (Prokaryotes > Bacteria > Enterobacteria > Escherichia)
Projected from a reference pathway through KEGG orthologs, so not all of it need apply to this organism.
Class: Metabolism > Lipid metabolism

Phosphatidylethanolamine (PE) biosynthesis, PA => PS => PE (module M00093, complete in this genome):
1. Phosphatidate => CDP-diacylglycerol. CTP + Phosphatidate <=> Diphosphate + CDP-diacylglycerol (R01799, EC 2.7.7.41). Catalysed by phosphatidate cytidylyltransferase: ynbB (BWG_1236), cdsA (BWG_0167).
2. CDP-diacylglycerol => Phosphatidylserine. CDP-diacylglycerol + L-Serine <=> CMP + Phosphatidylserine (R01800, EC 2.7.8.8). Catalysed by CDP-diacylglycerol---serine O-phosphatidyltransferase: pssA (BWG_2349).
3. Phosphatidylserine => Phosphatidylethanolamine. Phosphatidylserine <=> Phosphatidylethanolamine + CO2 (R02055, EC 4.1.1.65). Catalysed by phosphatidylserine decarboxylase: psd (BWG_3875).

Further reactions:
1,2-Diacyl-sn-glycerol => Phosphatidate. ATP + 1,2-Diacyl-sn-glycerol <=> ADP + Phosphatidate (R02240, EC 2.7.1.107). Catalysed by diacylglycerol kinase (ATP): dgkA (BWG_3755).
Phosphatidylcholine => 1-Acyl-sn-glycero-3-phosphocholine. Phosphatidylcholine + H2O <=> 1-Acyl-sn-glycero-3-phosphocholine + Fatty acid (R01315, EC 3.1.1.4). Catalysed by phospholipase A1/A2: pldA (BWG_3499).
Phosphatidylcholine => 2-Acyl-sn-glycero-3-phosphocholine. Phosphatidylcholine + H2O <=> 2-Acyl-sn-glycero-3-phosphocholine + Fatty acid (R01316, EC 3.1.1.32). Catalysed by phospholipase A1/A2: pldA.
sn-Glycero-3-phosphocholine => sn-Glycerol 3-phosphate + Choline. sn-Glycero-3-phosphocholine + H2O <=> Choline + sn-Glycerol 3-phosphate (R01030, EC 3.1.4.46). Catalysed by glycerophosphoryl diester phosphodiesterase: glpQ (BWG_2011), ugpQ (BWG_3140).
sn-Glycerol 3-phosphate <=> Glycerone phosphate. sn-Glycerol 3-phosphate + NAD+ <=> Glycerone phosphate + NADH + H+ (R00842, EC 1.1.1.94). Catalysed by glycerol-3-phosphate dehydrogenase (NAD(P)+): gpsA (BWG_3299).
1-Acyl-sn-glycerol 3-phosphate => Phosphatidate. Phosphatidate + CoA <=> 1-Acyl-sn-glycerol 3-phosphate + Acyl-CoA (R02241, EC 2.3.1.51). Catalysed by 1-acyl-sn-glycerol-3-phosphate acyltransferase: plsC (BWG_2731).
sn-Glycerol 3-phosphate <=> Glycerone phosphate. sn-Glycerol 3-phosphate + NADP+ <=> Glycerone phosphate + NADPH + H+ (R00844, EC 1.1.1.94). Catalysed by glycerol-3-phosphate dehydrogenase (NAD(P)+): gpsA.
sn-Glycerol 3-phosphate <=> Glycerone phosphate. sn-Glycerol 3-phosphate + FAD <=> Glycerone phosphate + FADH2 (R00848, EC 1.1.5.3). Catalysed by glycerol-3-phosphate dehydrogenase: glpA (BWG_2013), glpD (BWG_3119); glycerol-3-phosphate dehydrogenase subunit B: glpB (BWG_2014); glycerol-3-phosphate dehydrogenase subunit C: glpC (BWG_2015).
sn-Glycerol 3-phosphate => 1-Acyl-sn-glycerol 3-phosphate. sn-Glycerol 3-phosphate + Acyl-CoA <=> 1-Acyl-sn-glycerol 3-phosphate + CoA (R00851, EC 2.3.1.15). Catalysed by glycerol-3-phosphate O-acyltransferase: plsB (BWG_3754).
sn-Glycerol 3-phosphate => 1-Acyl-sn-glycerol 3-phosphate. Acyl phosphate + sn-Glycerol 3-phosphate <=> 1-Acyl-sn-glycerol 3-phosphate + Orthophosphate (R12241, EC 2.3.1.275). Catalysed by acyl phosphate:glycerol-3-phosphate acyltransferase: ygiH (BWG_2770).
Phosphatidylserine => 2-Acyl-sn-glycero-3-phosphoserine. Phosphatidylserine + H2O <=> 2-Acyl-sn-glycero-3-phosphoserine + Fatty acid (R04034, EC 3.1.1.32). Catalysed by phospholipase A1/A2: pldA.
Ethanolamine <=> Acetaldehyde. Ethanolamine <=> Acetaldehyde + Ammonia (R00749, EC 4.3.1.7). Catalysed by ethanolamine ammonia-lyase large subunit: eutB (BWG_2203); ethanolamine ammonia-lyase small subunit: eutC (BWG_2202); ethanolamine utilization protein EutA: eutA (BWG_2213).
Phosphatidylethanolamine => 1-Acyl-sn-glycero-3-phosphoethanolamine. Phosphatidylethanolamine + H2O <=> 1-Acyl-sn-glycero-3-phosphoethanolamine + Fatty acid (R02053, EC 3.1.1.4). Catalysed by phospholipase A1/A2: pldA.
sn-Glycero-3-phosphoethanolamine => Ethanolamine + sn-Glycerol 3-phosphate. sn-Glycero-3-phosphoethanolamine + H2O <=> Ethanolamine + sn-Glycerol 3-phosphate (R01470, EC 3.1.4.46). Catalysed by glycerophosphoryl diester phosphodiesterase: glpQ, ugpQ.
Phosphatidylethanolamine => 2-Acyl-sn-glycero-3-phosphoethanolamine. Phosphatidylethanolamine + H2O <=> 2-Acyl-sn-glycero-3-phosphoethanolamine + Fatty acid (R02054, EC 3.1.1.32). Catalysed by phospholipase A1/A2: pldA.
2-Acyl-sn-glycero-3-phosphoethanolamine => Phosphatidylethanolamine. Acyl-[acyl-carrier protein] + 2-Acyl-sn-glycero-3-phosphoethanolamine <=> Acyl-carrier protein + Phosphatidylethanolamine (R04864, EC 2.3.1.40). Catalysed by acyl-[acyl-carrier-protein]-phospholipid O-acyltransferase / long-chain-fatty-acid--[acyl-carrier-protein] ligase: aas (BWG_2572).
CDP-diacylglycerol => Phosphatidate. CDP-diacylglycerol + H2O <=> CMP + Phosphatidate (R01797, EC 3.6.1.26). Catalysed by CDP-diacylglycerol pyrophosphatase: cdh (BWG_3587).
CDP-diacylglycerol => Phosphatidylglycerophosphate. CDP-diacylglycerol + sn-Glycerol 3-phosphate <=> CMP + Phosphatidylglycerophosphate (R01801, EC 2.7.8.5). Catalysed by CDP-diacylglycerol---glycerol-3-phosphate 3-phosphatidyltransferase: pgsA (BWG_1721).
Phosphatidylglycerophosphate => Phosphatidylglycerol. Phosphatidylglycerophosphate + H2O <=> Phosphatidylglycerol + Orthophosphate (R02029, EC 3.1.3.27). Catalysed by phosphatidylglycerophosphatase A: pgpA (BWG_0300); phosphatidylglycerophosphatase B: pgpB (BWG_1109); phosphatidylglycerophosphatase C: yfhB (BWG_2324).
Phosphatidylglycerol => Cardiolipin. 2 Phosphatidylglycerol <=> Cardiolipin + Glycerol (R07390, EC 2.7.8.-). Catalysed by cardiolipin synthase A/B: cls (BWG_1077), ybhO (BWG_0642).
Phosphatidylglycerol => Cardiolipin. Phosphatidylglycerol + Phosphatidylethanolamine <=> Cardiolipin + Ethanolamine (R11062, EC 2.7.8.-). Catalysed by cardiolipin synthase C: ymdC (BWG_0895).

Other genes on the map:
pldB (BWG_3503): lysophospholipase L(2) [K01048; EC 3.1.1.5]

Compounds on the reference map, across all species:
Acyl-CoA; Acetaldehyde; sn-Glycerol 3-phosphate; Glycerone phosphate; Choline; Phosphatidylcholine; Ethanolamine; CDP-diacylglycerol; CDP-choline; Phosphatidylglycerol; Ethanolamine phosphate; Phosphatidylethanolamine; Phosphatidate; CDP-glycerol; CDP-ethanolamine; Choline phosphate; sn-Glycerol 1-phosphate; 1,2-Diacyl-sn-glycerol; sn-Glycero-3-phosphocholine; 1-Acyl-sn-glycerol 3-phosphate; 1-Phosphatidyl-D-myo-inositol; N-Methylethanolamine phosphate; sn-Glycero-3-phosphoethanolamine; Phosphatidyl-N-methylethanolamine; Acetylcholine; Phosphatidylserine; Acylglycerone phosphate; 1-Acylglycerophosphoinositol; L-Serine-phosphoethanolamine; Phosphatidylglycerophosphate; 2-Acyl-sn-glycerol 3-phosphate; 1-Acyl-sn-glycero-3-phosphocholine; 2-Acyl-sn-glycero-3-phosphocholine; Phosphatidyl-N-dimethylethanolamine; 1-Acyl-sn-glycero-3-phosphoethanolamine; 3-(O-Geranylgeranyl)-sn-glycerol 1-phosphate; 2,3-Bis-(O-geranylgeranyl)-sn-glycerol 1-phosphate; 2-Acyl-sn-glycero-3-phosphoethanolamine; 2-Acyl-sn-glycero-3-phosphoserine; Aminoacyl-phosphatidylglycerol; Cardiolipin; Triethanolamine; Diethanolamine; Phosphodimethylethanolamine; CDP-2,3-bis-(O-geranylgeranyl)-sn-glycerol; 1-Acyl-sn-glycero-3-phosphoserine; 1-Acyl-sn-glycero-3-phosphoglycerol; Monolysocardiolipin; Diacylglycerylhomoserine; Diacylglyceryl-N,N,N-trimethylhomoserine; 2,3-Bis-(O-geranylgeranyl)-sn-glycero-1-phospho-L-serine; 2,3-Bis-(O-phytanyl)-sn-glycerol 1-phosphate

Modules complete in this genome:
Phosphatidylethanolamine (PE) biosynthesis, PA => PS => PE (M00093)
